One subsystem of AGORA2 Escherichia coli KTE55, a genome-scale metabolic model of Escherichia coli KTE55, version 2.01: 4 reactions and 7 genes.

- (R)-5-Diphosphomevalonate + ATP → ADP + Carbon dioxide + Isopentenyl diphosphate + hydrogenphosphate in the cytosol. Diphosphomevalonate Decarboxylase, Cytosol, encoded by WP_000137653.1. MetaNetX MNXR68753.
- Isopentenyl diphosphate ⇌ Dimethylallyl diphosphate in the cytosol. Isopentenyl-Diphosphate D-Isomerase (EC 5.3.3.2), encoded by WP_001192798.1 or A1SI_RS05785. Rhea 23287; KEGG R01123; MetaNetX MNXR100796.
- Farnesyl diphosphate ⇌ alpha-Farnesene + Diphosphate in the cytosol. (2E,6E)-farnesyl-diphosphate diphosphate-lyase(alpha-farnesene-forming), encoded by A1SI_RS09015 or WP_001331783.1.
- ATP + (R)-mevalonate → (R)-5-phosphonatomevalonate(3-) + ADP + proton in the cytosol. Mevalonate Kinase (ATP) Cytosol, encoded by WP_001219315.1 or WP_000559088.1. MetaNetX MNXR3507.

Subsystem: Squalene and cholesterol synthesis